One subsystem of KBase model GCF_000014885.1, a genome-scale metabolic model of Shewanella piezotolerans WP3: 12 reactions and 11 genes.
The model file names no subsystems; reactions are grouped by the subsystem or pathway that their identifiers have in BiGG, VMH, KEGG or MetaCyc, so a group may be only a fragment of its pathway.

- NAD + L-Malate <=> NADH + Oxaloacetate + H+ in the cytosol. (S)-malate:NAD+ oxidoreductase (EC 1.1.1.299, 1.1.1.37), encoded by SWP_RS18290.
- H2O + Acetyl-CoA + Oxaloacetate => CoA + H+ + Citrate in the cytosol. acetyl-CoA:oxaloacetate C-acetyltransferase (thioester-hydrolysing) (EC 2.3.3.1, 2.3.3.16, 2.3.3.3), encoded by SWP_RS13285 and SWP_RS13290.
- Citrate <=> H2O + cis-Aconitate in the cytosol. citrate hydro-lyase (cis-aconitate-forming) (EC 4.2.1.3, 4.2.1.4), encoded by SWP_RS21065 or SWP_RS21065.
- Isocitrate <=> H2O + cis-Aconitate in the cytosol. isocitrate hydro-lyase (cis-aconitate-forming) (EC 4.2.1.3), encoded by SWP_RS21065 or SWP_RS21065.
- ATP + CoA + Succinate <=> ADP + Phosphate + Succinyl-CoA in the cytosol. Succinate:CoA ligase (ADP-forming) (EC 6.2.1.5), encoded by SWP_RS13250 and SWP_RS13245.
- Succinyl-CoA + Dihydrolipoamide <=> CoA + S-Succinyldihydrolipoamide in the cytosol. succinyl-CoA:enzyme N6-(dihydrolipoyl)lysine S-succinyltransferase (EC 2.3.1.61), encoded by SWP_RS13255.
- Lipoamide + 3-Carboxy-1-hydroxypropyl-ThPP <=> TPP + S-Succinyldihydrolipoamide in the cytosol. 3-Carboxy-1-hydroxypropyl-ThPP:lipoamde (EC 1.2.4.2), encoded by SWP_RS13260.
- 2-Oxoglutarate + TPP + H+ => CO2 + 3-Carboxy-1-hydroxypropyl-ThPP in the cytosol. 2-Oxoglutarate:Thiamin diphosphate 2-oxidoreductase(decarboxylating (EC 1.2.4.2), encoded by SWP_RS13260.
- NAD + Isocitrate => NADH + CO2 + 2-Oxoglutarate in the cytosol. Isocitrate:NAD+ oxidoreductase (decarboxylating) (EC 1.1.1.286, 1.1.1.41), encoded by SWP_RS16085.
- L-Malate <=> H2O + Fumarate in the cytosol. (S)-malate hydro-lyase (fumarate-forming) (EC 4.2.1.2), encoded by SWP_RS11860.
- NADP + Isocitrate <=> NADPH + H+ + Oxalosuccinate in the cytosol. Isocitrate:NADP+ oxidoreductase (decarboxylating) (EC 1.1.1.42), encoded by SWP_RS08285.
- H+ + Oxalosuccinate => CO2 + 2-Oxoglutarate in the cytosol. oxalosuccinate carboxy-lyase (2-oxoglutarate-forming) (EC 1.1.1.42, 4.1.1.-), encoded by SWP_RS08285.

Genes: SWP_RS08285, SWP_RS13260, SWP_RS13255, SWP_RS18290, SWP_RS13250, SWP_RS13245, SWP_RS16085, SWP_RS11860, SWP_RS21065, SWP_RS13285, SWP_RS13290

Subsystem: Citrate cycle (TCA cycle)